Vculicisfloridensis (maureencarey/paradigm): Glutamate metabolism
Organism: an organism or community that the file does not name
4 reactions and 2 genes.
The model file names no subsystems; reactions are grouped by the subsystem or pathway that their identifiers have in BiGG, VMH, KEGG or MetaCyc, so a group may be only a fragment of its pathway.

- N-Acetyl-D-glucosamine 1-phosphate + H+ + UTP => Diphosphate + UDP-N-acetyl-D-galactosamine in the cytosol. UDP N acetylglucosamine diphosphorylase (EC 2.7.7.23), encoded by VCUG_02598-t26_1-p1. MetaNetX MNXR105047.
- UDP-N-acetyl-D-galactosamine => Chitin monomer + H+ + UDP in the cytosol. Chitin synthase, encoded by VCUG_00684-t26_1-p1. MetaNetX MNXR96719.
- L-Glutamate + H2O + NADP+ <=> 2-Oxoglutarate + H+ + NADPH + Ammonium in the cytosol. Glutamate dehydrogenase (NADP) (EC 1.4.1.13, 1.4.1.4, 1.4.1.3), no gene assigned. Rhea 11612, 11613; KEGG R00248; MetaNetX MNXR100086.
- ATP + L-Glutamate + Ammonium => ADP + L-Glutamine + H+ + Phosphate in the cytosol. Glutamine synthetase (EC 6.3.1.2), no gene assigned. Rhea 16171, 16169; KEGG R00253; MetaNetX MNXR100024.